# Cardiolipin Biosynthesis CL(i-13:0/i-21:0/i-12:0/a-21:0) (SMP0059953, PW060899)

Organism: Homo sapiens
Category: Disease

## Summary
Cardiolipin (CL) is an important component of the inner mitochondrial membrane where it constitutes about 20% of the total lipid composition. It is essential for the optimal function of numerous enzymes that are involved in mitochondrial energy metabolism. (Wikipedia) Cardiolipin biosynthesis occurs mainly in the mitochondria, but there also exists an alternative synthesis route for CDP-diacylglycerol that takes place in the endoplasmic reticulum. This second route may supplement this pathway. All membrane-localized enzymes are coloured dark green in the image. First, dihydroxyacetone phosphate (or glycerone phosphate) from glycolysis is used by the cytosolic enzyme glycerol-3-phosphate dehydrogenase [NAD(+)] to synthesize sn-glycerol 3-phosphate. Second, the mitochondrial outer membrane enzyme glycerol-3-phosphate acyltransferase esterifies an acyl-group to the sn-1 position of sn-glycerol 3-phosphate to form 1-acyl-sn-glycerol 3-phosphate (lysophosphatidic acid or LPA). Third, the enzyme 1-acyl-sn-glycerol-3-phosphate acyltransferase converts LPA into phosphatidic acid (PA or 1,2-diacyl-sn-glycerol 3-phosphate) by esterifying an acyl-group to the sn-2 position of the glycerol backbone. PA is then transferred to the inner mitochondrial membrane to continue cardiolipin synthesis. Fourth, magnesium-dependent phosphatidate cytidylyltransferase catalyzes the conversion of PA into CDP-diacylglycerol. Fifth, CDP-diacylglycerol--glycerol-3-phosphate 3-phosphatidyltransferase synthesizes phosphatidylglycerophosphate (PGP). Sixth, phosphatidylglycerophosphatase and protein-tyrosine phosphatase dephosphorylates PGP to form phosphatidylglycerol (PG). Last, cardiolipin synthase catalyzes the synthesis of cardiolipin by transferring a phosphatidyl group from a second CDP-diacylglycerol to PG. It requires a divalent metal cation cofactor. Newly synthesized cardiolipins undergo remodeling, a process carried out by the enzyme tafazzin. A mutated tafazzin gene disrupts this post-synthetic remodeling and causes Barth syndrome (BTHS), an X-linked human disease (PMID: 16973164). BTHS patients seem to lack acyl specificity and consequently, many potential cardiolipin species can exist (PMID: 16226238).

## Proteins
Phosphatidate cytidylyltransferase 2 (CDS2, O95674); Cardiolipin synthase (CRLS1, Q9UJA2); CDP-diacylglycerol--glycerol-3-phosphate 3-phosphatidyltransferase, mitochondrial (PGS1, Q32NB8); Glycerol-3-phosphate acyltransferase 1, mitochondrial (GPAM, Q9HCL2); Glycerol-3-phosphate dehydrogenase [NAD(+)], cytoplasmic (GPD1, P21695); Phosphatidylglycerophosphatase and protein-tyrosine phosphatase 1 (PTPMT1, Q8WUK0); 1-acyl-sn-glycerol-3-phosphate acyltransferase epsilon (AGPAT5, Q9NUQ2)

## Metabolites
CDP-DG(i-12:0/a-21:0); CDP-DG(i-13:0/i-21:0); CL(i-13:0/i-21:0/i-12:0/a-21:0); Coenzyme A; Cytidine monophosphate; Cytidine triphosphate; Dihydroxyacetone phosphate; Glycerol 3-phosphate; Hydrogen Ion; Isoheneicosanoyl-CoA; Isotridecanoyl-CoA; LPA(i-13:0/0:0); NAD; NADH; PA(i-13:0/i-21:0); PG(i-13:0/i-21:0); PGP(i-13:0/i-21:0); Phosphate; Pyrophosphate; Water

## Reactions and transport
1. NADH + Dihydroxyacetone phosphate + Hydrogen Ion => NAD + Glycerol 3-phosphate; catalysed by Glycerol-3-phosphate dehydrogenase [NAD(+)], cytoplasmic (GPD1)
2. Isotridecanoyl-CoA + Glycerol 3-phosphate => Coenzyme A + LPA(i-13:0/0:0); catalysed by Glycerol-3-phosphate acyltransferase 1, mitochondrial (GPAM)
3. LPA(i-13:0/0:0) + Isoheneicosanoyl-CoA => Coenzyme A + PA(i-13:0/i-21:0); catalysed by 1-acyl-sn-glycerol-3-phosphate acyltransferase epsilon (AGPAT5)
4. Cytidine triphosphate + PA(i-13:0/i-21:0) => CDP-DG(i-13:0/i-21:0) + Pyrophosphate; catalysed by Phosphatidate cytidylyltransferase 2 (CDS2); EC 2.7.7.41
5. CDP-DG(i-13:0/i-21:0) + Glycerol 3-phosphate => Cytidine monophosphate + PGP(i-13:0/i-21:0); catalysed by CDP-diacylglycerol--glycerol-3-phosphate 3-phosphatidyltransferase, mitochondrial (PGS1); EC 2.7.8.5
6. PGP(i-13:0/i-21:0) + Water => PG(i-13:0/i-21:0) + Phosphate; catalysed by Phosphatidylglycerophosphatase and protein-tyrosine phosphatase 1 (PTPMT1)
7. PG(i-13:0/i-21:0) + CDP-DG(i-12:0/a-21:0) => Cytidine monophosphate + CL(i-13:0/i-21:0/i-12:0/a-21:0); catalysed by Cardiolipin synthase (CRLS1)

## Linked pathways
Glycolysis via Dihydroxyacetone phosphate

## References
PMID 16678169, PMID 21173190, PMID 22409430, PMID 18238778, PMID 16460752, PMID 24549054, PMID 7772607, PMID 14702039, PMID 17974005